Pathway: Degradation of aromatic compounds - Helicobacter acinonychis
KEGG pathway hac01220
Organism: Helicobacter acinonychis (Prokaryotes > Bacteria > Campylobacterota > Helicobacter)
Projected from a reference pathway through KEGG orthologs, so not all of it need apply to this organism.
Class: Pathway map

[Reactions]
* 2-Hydroxymuconate <=> gamma-Oxalocrotonate (R03966, EC 5.3.2.6). Catalysed by 4-oxalocrotonate tautomerase: Hac_1091, Hac_prophage_I_orf4 (Hac_1337).
* 2-Hydroxy-5-methyl-cis,cis-muconate <=> 2-Oxo-5-methyl-cis-muconate (R05389, EC 5.3.2.6). Catalysed by 4-oxalocrotonate tautomerase: Hac_1091, Hac_prophage_I_orf4.
* Phenol => 4-Hydroxybenzoate. 4-Hydroxybenzoate <=> Phenol + CO2 (R01238, EC 4.1.1.61). Catalysed by flavin prenyltransferase: ubiD (Hac_1736).
